# Cardiolipin Biosynthesis CL(16:0/22:5(4Z,7Z,10Z,13Z,16Z)/22:5(7Z,10Z,13Z,16Z,19Z)/22:5(7Z,10Z,13Z,16Z,19Z)) (SMP0092863, PW093884)

Organism: Rattus norvegicus
Category: Metabolic

## Description
Cardiolipin (CL) is an important component of the inner mitochondrial membrane where it constitutes about 20% of the total lipid composition. It is essential for the optimal function of numerous enzymes that are involved in mitochondrial energy metabolism (Wikipedia). Cardiolipin biosynthesis occurs mainly in the mitochondria, but there also exists an alternative synthesis route for CDP-diacylglycerol that takes place in the endoplasmic reticulum. This second route may supplement this pathway. All membrane-localized enzymes are coloured dark green in the image. First, dihydroxyacetone phosphate (or glycerone phosphate) from glycolysis is used by the cytosolic enzyme glycerol-3-phosphate dehydrogenase [NAD(+)] to synthesize sn-glycerol 3-phosphate. Second, the mitochondrial outer membrane enzyme glycerol-3-phosphate acyltransferase esterifies an acyl-group to the sn-1 position of sn-glycerol 3-phosphate to form 1-acyl-sn-glycerol 3-phosphate (lysophosphatidic acid or LPA). Third, the enzyme 1-acyl-sn-glycerol-3-phosphate acyltransferase converts LPA into phosphatidic acid (PA or 1,2-diacyl-sn-glycerol 3-phosphate) by esterifying an acyl-group to the sn-2 position of the glycerol backbone. PA is then transferred to the inner mitochondrial membrane to continue cardiolipin synthesis. Fourth, magnesium-dependent phosphatidate cytidylyltransferase catalyzes the conversion of PA into CDP-diacylglycerol. Fifth, CDP-diacylglycerol--glycerol-3-phosphate 3-phosphatidyltransferase synthesizes phosphatidylglycerophosphate (PGP). Sixth, phosphatidylglycerophosphatase and protein-tyrosine phosphatase dephosphorylates PGP to form phosphatidylglycerol (PG). Last, cardiolipin synthase catalyzes the synthesis of cardiolipin by transferring a phosphatidyl group from a second CDP-diacylglycerol to PG. It requires a divalent metal cation cofactor.

## Steps
1. NADH + Dihydroxyacetone phosphate + Hydrogen Ion => NAD + Glycerol 3-phosphate; enzyme: Glycerol-3-phosphate dehydrogenase [NAD(+)], cytoplasmic (Gpd1l)
2. Palmityl-CoA + Glycerol 3-phosphate => Coenzyme A + LPA(16:0/0:0); enzyme: Glycerol-3-phosphate acyltransferase 2, mitochondrial (Gpat2)
3. Osbondoyl-CoA + LPA(16:0/0:0) => Coenzyme A + PA(16:0/22:5(4Z,7Z,10Z,13Z,16Z)); enzyme: 1-acylglycerol-3-phosphate O-acyltransferase 1
4. Transport: PA(16:0/22:5(4Z,7Z,10Z,13Z,16Z)) [Mitochondrial Outer Membrane] => PA(16:0/22:5(4Z,7Z,10Z,13Z,16Z)) [Mitochondrial Inner Membrane]
5. PA(16:0/22:5(4Z,7Z,10Z,13Z,16Z)) + Cytidine triphosphate => CDP-DG(16:0/22:5(4Z,7Z,10Z,13Z,16Z)) + Pyrophosphate; enzyme: Phosphatidate cytidylyltransferase (Cds2); EC 2.7.7.41
6. CDP-DG(16:0/22:5(4Z,7Z,10Z,13Z,16Z)) + Glycerol 3-phosphate => Cytidine monophosphate + PGP(16:0/22:5(4Z,7Z,10Z,13Z,16Z)); enzyme: CDP-diacylglycerol--glycerol-3-phosphate 3-phosphatidyltransferase (Pgs1); EC 2.7.8.5
7. Water + PGP(16:0/22:5(4Z,7Z,10Z,13Z,16Z)) => PG(16:0/22:5(4Z,7Z,10Z,13Z,16Z)) + Phosphate; enzyme: Phosphatidylglycerophosphatase and protein-tyrosine phosphatase 1 (Ptpmt1)
8. CDP-DG(22:5(7Z,10Z,13Z,16Z,19Z)/22:5(7Z,10Z,13Z,16Z,19Z)) + PG(16:0/22:5(4Z,7Z,10Z,13Z,16Z)) => Cytidine monophosphate + CL(16:0/22:5(4Z,7Z,10Z,13Z,16Z)/22:5(7Z,10Z,13Z,16Z,19Z)/22:5(7Z,10Z,13Z,16Z,19Z)); enzyme: Cardiolipin synthase (CMP-forming) (Crls1)

## Linked pathways
Glycolysis via Dihydroxyacetone phosphate

## Proteins
Phosphatidate cytidylyltransferase (Cds2, G3V8W2); Phosphatidylglycerophosphatase and protein-tyrosine phosphatase 1 (Ptpmt1, G3V7B6); CDP-diacylglycerol--glycerol-3-phosphate 3-phosphatidyltransferase (Pgs1, D4A5W8); Cardiolipin synthase (CMP-forming) (Crls1, Q5U2V5); Glycerol-3-phosphate dehydrogenase [NAD(+)] (Gpd1l, D3ZAP9); Glycerol-3-phosphate acyltransferase 2, mitochondrial (Gpat2, D3ZI76); 1-acylglycerol-3-phosphate O-acyltransferase 1

## Metabolites
CDP-DG(16:0/22:5(4Z,7Z,10Z,13Z,16Z)); CDP-DG(22:5(7Z,10Z,13Z,16Z,19Z)/22:5(7Z,10Z,13Z,16Z,19Z)); CL(16:0/22:5(4Z,7Z,10Z,13Z,16Z)/22:5(7Z,10Z,13Z,16Z,19Z)/22:5(7Z,10Z,13Z,16Z,19Z)); Coenzyme A; Cytidine monophosphate; Cytidine triphosphate; Dihydroxyacetone phosphate; Glycerol 3-phosphate; Hydrogen Ion; LPA(16:0/0:0); NAD; NADH; Osbondoyl-CoA; PA(16:0/22:5(4Z,7Z,10Z,13Z,16Z)); PG(16:0/22:5(4Z,7Z,10Z,13Z,16Z)); PGP(16:0/22:5(4Z,7Z,10Z,13Z,16Z)); Palmityl-CoA; Phosphate; Pyrophosphate; Water